Pathway: Phenylalanine metabolism - Synechocystis sp. LKSZ1
KEGG pathway syns00360
Organism: Synechocystis sp. LKSZ1 (Prokaryotes > Bacteria > Cyanobacteriota > Synechocystis)
Genes are placed on KEGG's reference pathway by orthology. The organism may not use every step.
Only part of this genome's gene assignments is listed here.
Class: Metabolism > Amino acid metabolism

Reactions:
- Phenylpyruvate <=> L-Phenylalanine. L-Phenylalanine + 2-Oxoglutarate <=> Phenylpyruvate + L-Glutamate (R00694, EC 2.6.1.1, 2.6.1.9). Catalysed by aspartate aminotransferase: aspC_2 (OLK001_19800); histidinol-phosphate aminotransferase: hisC_1 (OLK001_16570).
- L-Phenylalanine => 2-Phenylacetamide. L-Phenylalanine + Oxygen <=> 2-Phenylacetamide + CO2 (R00698, EC 1.11.1.21). Catalysed by catalase-peroxidase: katG (OLK001_25630).
- Phenethylamine <=> Phenylacetaldehyde. Phenethylamine + Oxygen + H2O <=> Phenylacetaldehyde + Ammonia + Hydrogen peroxide (R02613, EC 1.4.3.21). Catalysed by primary-amine oxidase: tynA (OLK001_21330).
